# Pyruvate metabolism - Chlamydia trachomatis L3/404/LN
KEGG pathway ctrn00620
Organism: Chlamydia trachomatis L3/404/LN (Prokaryotes > Bacteria > Chlamydiota > Chlamydia)
Genes are placed on KEGG's reference pathway by orthology. The organism may not use every step.
Class: Metabolism > Carbohydrate metabolism

## Pyruvate oxidation, pyruvate => acetyl-CoA (module M00307, complete in this genome)
1. Pyruvate + Thiamin diphosphate => 2-(alpha-Hydroxyethyl)thiamine diphosphate. Pyruvate + Thiamin diphosphate <=> 2-(alpha-Hydroxyethyl)thiamine diphosphate + CO2 (R00014, EC 1.2.4.1). Catalysed by pyruvate dehydrogenase E1 component subunit alpha: L3404_00250; pyruvate dehydrogenase E1 component subunit beta: L3404_00251.
2. 2-(alpha-Hydroxyethyl)thiamine diphosphate + Enzyme N6-(lipoyl)lysine <=> [Dihydrolipoyllysine-residue acetyltransferase] S-acetyldihydrolipoyllysine + Thiamin diphosphate (R03270, EC 1.2.4.1). Catalysed by pyruvate dehydrogenase E1 component subunit alpha: L3404_00250; pyruvate dehydrogenase E1 component subunit beta: L3404_00251.
3. [Dihydrolipoyllysine-residue acetyltransferase] S-acetyldihydrolipoyllysine <=> Acetyl-CoA + Enzyme N6-(dihydrolipoyl)lysine. Acetyl-CoA + Enzyme N6-(dihydrolipoyl)lysine <=> CoA + [Dihydrolipoyllysine-residue acetyltransferase] S-acetyldihydrolipoyllysine (R02569, EC 2.3.1.12). Catalysed by pyruvate dehydrogenase E2 component (dihydrolipoyllysine-residue acetyltransferase): L3404_00252.
Alternative to steps 1-3: Pyruvate => Acetyl-CoA. Pyruvate + CoA + NAD+ <=> Acetyl-CoA + CO2 + NADH + H+ (R00209, EC 1.2.1.104). Catalysed by pyruvate dehydrogenase E1 component subunit alpha: L3404_00250; pyruvate dehydrogenase E1 component subunit beta: L3404_00251; dihydrolipoyl dehydrogenase: L3404_00585; pyruvate dehydrogenase E2 component (dihydrolipoyllysine-residue acetyltransferase): L3404_00252.
4. Enzyme N6-(dihydrolipoyl)lysine <=> Enzyme N6-(lipoyl)lysine. Enzyme N6-(dihydrolipoyl)lysine + NAD+ <=> Enzyme N6-(lipoyl)lysine + NADH + H+ (R07618, EC 1.8.1.4). Catalysed by dihydrolipoyl dehydrogenase: L3404_00585.

## Further reactions
Oxaloacetate <=> (S)-Malate. (S)-Malate + NAD+ <=> Oxaloacetate + NADH + H+ (R00342, EC 1.1.1.37). Catalysed by malate dehydrogenase: L3404_00390.
Phosphoenolpyruvate => Pyruvate. ATP + Pyruvate <=> ADP + Phosphoenolpyruvate (R00200, EC 2.7.1.40). Catalysed by pyruvate kinase: L3404_00343.
Acetyl-CoA => Malonyl-CoA. ATP + Acetyl-CoA + HCO3- <=> ADP + Orthophosphate + Malonyl-CoA (R00742, EC 6.4.1.2). Catalysed by acetyl-CoA carboxylase, biotin carboxylase subunit: L3404_00126; acetyl-CoA carboxylase carboxyl transferase subunit alpha: L3404_00270; acetyl-CoA carboxylase carboxyl transferase subunit beta: L3404_00298; acetyl-CoA carboxylase biotin carboxyl carrier protein: L3404_00125.
Phosphoenolpyruvate => Pyruvate. Nucleoside triphosphate + Pyruvate <=> NDP + Phosphoenolpyruvate (R02320, EC 2.7.1.40). Catalysed by pyruvate kinase: L3404_00343.
Oxaloacetate <=> Phosphoenolpyruvate. GTP + Oxaloacetate <=> GDP + Phosphoenolpyruvate + CO2 (R00431, EC 4.1.1.32). Catalysed by phosphoenolpyruvate carboxykinase (GTP): L3404_00750.
Oxaloacetate <=> Phosphoenolpyruvate. ITP + Oxaloacetate <=> IDP + Phosphoenolpyruvate + CO2 (R00726, EC 4.1.1.32). Catalysed by phosphoenolpyruvate carboxykinase (GTP): L3404_00750.
(S)-Malate <=> Fumarate. (S)-Malate <=> Fumarate + H2O (R01082, EC 4.2.1.2). Catalysed by fumarate hydratase, class II: L3404_00911.

## Modules complete in this genome
Pyruvate oxidation, pyruvate => acetyl-CoA (M00307)
